Nicotinate and nicotinamide metabolism in Mycoplasma mobile 163K
Subsystem of KBase model GCF_000008365.1, a genome-scale metabolic model of Mycoplasma mobile 163K. It holds 11 reactions and 5 genes.
The model file names no subsystems; reactions are grouped by the subsystem or pathway that their identifiers have in BiGG, VMH, KEGG or MetaCyc, so a group may be only a fragment of its pathway.

1. Nicotinamide ribonucleotide phosphohydrolase (rxn01670_c0), EC 3.1.3.5
   H2O + Nicotinamide ribonucleotide => Phosphate + N-Ribosylnicotinamide  (cytosol)
   Genes: MMOB_RS00540

2. N-Ribosylnicotinamide:orthophosphate ribosyltransferase (rxn01646_c0), EC 2.4.2.1
   Phosphate + N-Ribosylnicotinamide <=> H+ + Nicotinamide + Ribose 1-phosphate  (cytosol)
   Genes: MMOB_RS02910

3. Nicotinate D-ribonucleoside:orthophosphate ribosyltransferase (rxn01647_c0), EC 2.4.2.1
   Phosphate + Nicotinate D-ribonucleoside <=> H+ + Niacin + Ribose 1-phosphate  (cytosol)
   Genes: MMOB_RS02910

4. Nicotinate D-ribonucleotide:diphosphate phosphoribosyltransferase (rxn01265_c0), EC 2.4.2.11
   PPi + Nicotinate ribonucleotide <=> PRPP + Niacin  (cytosol)
   Genes: MMOB_RS01680

5. Nicotinate-nucleotide:pyrophosphate phosphoribosyltransferase (carboxylating) (rxn02402_c0), EC 2.4.2.19
   H+ + PRPP + Quinolinate => CO2 + PPi + Nicotinate ribonucleotide  (cytosol)

6. Nicotinate D-ribonucleotide phosphohydrolase (rxn02400_c0), EC 3.1.3.5
   H2O + Nicotinate ribonucleotide => Phosphate + Nicotinate D-ribonucleoside  (cytosol)
   Genes: MMOB_RS00540

7. ATP:nicotinamide-nucleotide adenylyltransferase (rxn02155_c0), EC 2.7.7.1, 2.7.7.18
   ATP + Nicotinate ribonucleotide <=> PPi + Deamido-NAD  (cytosol)
   Genes: MMOB_RS01500

8. deamido-NAD+:ammonia ligase (AMP-forming) (rxn00138_c0), EC 6.3.1.5, 6.3.5.1
   ATP + NH3 + Deamido-NAD => NAD + PPi + AMP + 2 H+  (cytosol)
   Genes: MMOB_RS01040

9. NADP+ 2'-phosphohydrolase (rxn00088_c0), EC 3.1.3.-, 3.1.3.2
   NAD + Phosphate => H2O + NADP  (cytosol)

10. L-aspartate:oxygen oxidoreductase (rxn00338_c0), EC 1.4.3.16
   O2 + L-Aspartate => H2O2 + H+ + Iminoaspartate  (cytosol)

11. glycerone phosphate:iminosuccinate alkyltransferase (cyclizing) (rxn02988_c0), EC 2.5.1.72
   Glycerone-phosphate + Iminoaspartate => 2 H2O + Phosphate + Quinolinate  (cytosol)